muropeptide degradation in Roseicyclus elongatus
Subsystem of Roseibacterium-elongatum (paromita98/RECONSTRUCTION-OF-GENOME-SCALE-METABOLIC-MODEL), a genome-scale metabolic model of Roseicyclus elongatus. It holds 17 reactions and 2 genes.

1. L-cysteinylglycine dipeptidase (rxn00650_c0), EC 3.4.11.1, 3.4.1.1
   H2O + Cys-Gly => Glycine + L-Cysteine  (cytosol)
   Genes: NZ_CP004372_1_1206838_1205606 or NZ_CP004372_1_3070482_3069403

2. Nalpha-(beta-alanyl)-L-histidine hydrolase (rxn00865_c0), EC 3.4.13.18
   H2O + Carnosine <=> beta-Alanine + L-Histidine  (cytosol)

3. alpha-Aminobutyryl histidine hydrolase (rxn01464_c0), EC 3.4.13.18
   H2O + Homocarnosine <=> L-Histidine + GABA  (cytosol)

4. L-alanyl-gamma-L-glutamate peptidase (rxn08775_c0), EC 3.4.13.18
   H2O + L-alanine-L-glutamate <=> L-Glutamate + L-Alanine  (cytosol)

5. murein L,D-carboxypeptidase (murein5px4p) (periplasm) (rxn08926_c0), EC 3.4.17.13
   H2O + two disacharide linked murein units, pentapeptide crosslinked tetrapeptide (A2pm->D-ala) (middle of chain) <=> Ala-Ala + two disacharide linked murein units, tripeptide crosslinked tetrapeptide (A2pm->D-ala) (middle of chain)  (cytosol)

6. murein L,D-carboxypeptidase (murein5p5p) (periplasm) (rxn08928_c0), EC 3.4.17.13
   H2O + two linked disacharide pentapeptide murein units (uncrosslinked, middle of chain) <=> Ala-Ala + two linked disacharide pentapeptide and tripeptide murein units (uncrosslinked, middle of chain)  (cytosol)

7. murein L,D-carboxypeptidase (murein4p4p) (periplasm) (rxn08927_c0), EC 3.4.17.13
   H2O + two linked disacharide tetrapeptide murein units (uncrosslinked, middle of chain) <=> D-Alanine + two linked disacharide tetrapeptide and tripeptide murein units (uncrosslinked, middle of chain)  (cytosol)

8. murein L,D-carboxypeptidase (murein4p3p) (periplasm) (rxn08929_c0), EC 3.4.17.13
   H2O + two linked disacharide tetrapeptide and tripeptide murein units (uncrosslinked, middle of chain) <=> D-Alanine + two linked disacharide tripeptide murein units (uncrosslinked, middle of chain)  (cytosol)

9. murein L,D-carboxypeptidase (murein5px3p) (periplasm) (rxn08930_c0), EC 3.4.17.13
   H2O + two disacharide linked murein units, pentapeptide corsslinked tripeptide (A2pm->A2pm) (middle of chain) => Ala-Ala + two disacharide linked murein units, tripeptide crosslinked tripeptide (A2pm->A2pm) (middle of chain)  (cytosol)

10. aminopeptidase (rxn12633_c0), EC 3.4.13.18
   H2O + ala-L-asp-L => L-Alanine + L-Aspartate  (cytosol)

11. aminopeptidase (rxn12635_c0), EC 3.4.13.18
   H2O + Gly-Met => L-Methionine + Glycine  (cytosol)

12. aminopeptidase (rxn12637_c0), EC 3.4.13.18
   H2O + gly-asp-L => L-Aspartate + Glycine  (cytosol)

13. aminopeptidase (rxn12639_c0), EC 3.4.13.18
   H2O + Ala-Gln => L-Glutamine + L-Alanine  (cytosol)

14. aminopeptidase (rxn12641_c0), EC 3.4.13.18
   H2O + L-alanylglycine => L-Alanine + Glycine  (cytosol)

15. aminopeptidase (rxn12642_c0), EC 3.4.13.18
   H2O + Ala-His => L-Alanine + L-Histidine  (cytosol)

16. aminopeptidase (rxn12643_c0), EC 3.4.13.18
   H2O + Ala-Leu => L-Alanine + L-Leucine  (cytosol)

17. aminopeptidase (rxn12646_c0), EC 3.4.13.18
   H2O + Gly-Gln => L-Glutamine + Glycine  (cytosol)